Phenylalanine, tyrosine and tryptophan biosynthesis in Pasteurella multocida (strain Pm70)
Subsystem of Path2Models BMID000000141676, a genome-scale metabolic model of Pasteurella multocida (strain Pm70). It holds 29 reactions and 20 genes.
The model assigns no subsystems; reactions are grouped by the KEGG pathway of their KEGG reaction, so a group may be only a fragment of its pathway. Arrows are two-way because the pipeline did not curate directions.

1. L-serine hydro-lyase [adding 1-C-(indol-3-yl)glycerol 3-phosphate; L-tryptophan and glyceraldehyde-3-phosphate-forming] (MNXR5139_i), EC 4.2.1.20
   H2O + D-glyceraldehyde 3-phosphate + L-tryptophan zwitterion <-> L-serine + (1S,2R)-1-C-(indol-3-yl)glycerol 3-phosphate(2-)  (intracellular)
   Genes: PM0577 or PM0578

2. (1S,2R)-1-C-(indol-3-yl)glycerol 3-phosphate D-glyceraldehyde-3-phosphate-lyase (MNXR5141_i), EC 4.1.2.8, 4.2.1.20
   indole + D-glyceraldehyde 3-phosphate <-> (1S,2R)-1-C-(indol-3-yl)glycerol 3-phosphate(2-)  (intracellular)
   Genes: PM0577

3. 1-(2-Carboxyphenylamino)-1-deoxy-D-ribulose-5-phosphate carboxy-lyase(cyclizing) (MNXR3091_i), EC 4.1.1.48
   H(+) + 1-(2-carboxylatophenylamino)-1-deoxy-D-ribulose 5-phosphate(3-) <-> CO(2) + H2O + (1S,2R)-1-C-(indol-3-yl)glycerol 3-phosphate(2-)  (intracellular)
   Genes: PM0580

4. prephenate hydro-lyase (decarboxylating; phenylpyruvate-forming) (MNXR4404_i), EC 1.3.1.12, 4.2.1.51, 4.2.1.91
   H(+) + prephenate <-> CO(2) + H2O + keto-phenylpyruvate  (intracellular)
   Genes: PM0150

5. L-arogenate hydro-lyase (decarboxylating; L-phenylalanine-forming) (MNXR8552_i), EC 4.2.1.51, 4.2.1.91
   H(+) + L-arogenate(1-) <-> CO(2) + H2O + L-phenylalanine  (intracellular)
   Genes: PM0150

6. Prephenate:NAD+ oxidoreductase(decarboxylating) (MNXR4402_i), EC 1.3.1.12, 1.3.1.43, 1.3.1.52
   prephenate + NAD(+) <-> NADH(2-) + CO(2) + 3-(4-hydroxyphenyl)pyruvate  (intracellular)
   Genes: PM0664

7. L-tyrosine:2-oxoglutarate aminotransferase (MNXR32524_i), EC 2.6.1.1, 2.6.1.5, 2.6.1.57, 2.6.1.9
   2-oxoglutarate + L-tyrosine zwitterion <-> 3-(4-hydroxyphenyl)pyruvate + L-glutamate  (intracellular)
   Genes: PM0621 or PM0838 or PM1199

8. Prephenate:NADP+ oxidoreductase(decarboxylating) (MNXR4403_i), EC 1.3.1.13, 1.3.1.43
   CO(2) + 3-(4-hydroxyphenyl)pyruvate + NADPH <-> NADP(+) + prephenate  (intracellular)
   Genes: PM0664

9. Shikimate:NADP+ 3-oxidoreductase (MNXR55917_i), EC 1.1.1.25, 1.1.1.282
   H(+) + NADPH + 3-Dehydroshikimate <-> NADP(+) + shikimate  (intracellular)
   Genes: PM1271 or PM1429

10. ATP:shikimate 3-phosphotransferase (MNXR4842_i), EC 2.7.1.71
   H(+) + 3-phosphoshikimate + ADP <-> ATP + shikimate  (intracellular)
   Genes: PM1224

11. Shikimate:pyrroloquinoline-quinone 3-oxidoreductase (MNXR59365_i), EC 1.1.5.8, 1.1.99.25
   3-Dehydroshikimate + pyrroloquinoline quinol(3-) <-> pyrroloquinoline quinone + shikimate  (intracellular)
   Genes: PM1271 or PM1429

12. shikimate:NAD+ 3-oxidoreductase (MNXR56274_i), EC 1.1.1.-, 1.1.1.25, 1.1.1.282
   H(+) + NADH(2-) + 3-Dehydroshikimate <-> shikimate + NAD(+)  (intracellular)
   Genes: PM1271 or PM1429

13. L-phenylalanine:NAD+ oxidoreductase (deaminating) (MNXR7121_i), EC 1.4.1.20, 1.4.1.9
   H2O + NAD(+) + L-phenylalanine <-> H(+) + NADH(2-) + NH4(+) + keto-phenylpyruvate  (intracellular)
   Genes: PM0621 or PM0838 or PM1199

14. chorismate pyruvate-lyase (amino-accepting; anthranilate-forming) (MNXR729_i), EC 4.1.3.27
   H(+) + anthranilate + H2O + pyruvate <-> NH4(+) + chorismate(2-)  (intracellular)
   Genes: PM0583 or PM0584

15. 5-O-(1-Carboxyvinyl)-3-phosphoshikimate phosphate-lyase (chorismate-forming) (MNXR1160_i), EC 4.2.3.5
   chorismate(2-) + phosphate <-> 5-O-(1-carboxylatovinyl)-3-phosphonatoshikimate  (intracellular)
   Genes: PM0359

16. Phosphoenolpyruvate:3-phosphoshikimate 5-O-(1-carboxyvinyl)-transferase (MNXR4464_i), EC 2.5.1.19
   3-phosphoshikimate + phosphoenolpyruvate <-> 5-O-(1-carboxylatovinyl)-3-phosphonatoshikimate + phosphate  (intracellular)
   Genes: PM0839

17. Chorismate pyruvate-lyase (amino-accepting) (MNXR32743_i), EC 4.1.3.27
   H(+) + anthranilate + pyruvate + L-glutamate <-> chorismate(2-) + L-glutamine zwitterion  (intracellular)
   Genes: PM0583 or PM0584

18. Chorismate pyruvatemutase (MNXR1159_i), EC 5.4.99.5
   chorismate(2-) <-> prephenate  (intracellular)
   Genes: PM0150 or PM0664

19. L-Phenylalanine:oxygen oxidoreductase (deaminating) (MNXR10200_i), EC 1.4.3.2
   H2O + dioxygen + L-phenylalanine <-> NH4(+) + keto-phenylpyruvate + hydrogen peroxide  (intracellular)
   Genes: PM0621 or PM0838 or PM1199

20. L-Tyrosine:oxygen oxidoreductase (deaminating) (MNXR14134_i), EC 1.4.3.2
   H(+) + H2O + dioxygen + L-tyrosine zwitterion <-> H(+) + NH4(+) + 3-(4-hydroxyphenyl)pyruvate + hydrogen peroxide  (intracellular)
   Genes: PM0621 or PM0838 or PM1199

21. L-tyrosine:pyruvate aminotransferase (MNXR18726_i), EC 2.6.1.58
   pyruvate + L-tyrosine zwitterion <-> 3-(4-hydroxyphenyl)pyruvate + L-alanine zwitterion  (intracellular)
   Genes: PM0621 or PM0838 or PM1199

22. L-phenylalanine:pyruvate aminotransferase (MNXR8072_i), EC 2.6.1.58
   pyruvate + L-phenylalanine <-> keto-phenylpyruvate + L-alanine zwitterion  (intracellular)
   Genes: PM0621 or PM0838 or PM1199

23. L-Phenylalanine:2-oxoglutarate aminotransferase (MNXR32168_i), EC 2.6.1.1, 2.6.1.24, 2.6.1.42, 2.6.1.5, 2.6.1.57, 2.6.1.58, 2.6.1.60, 2.6.1.7, 2.6.1.9
   2-oxoglutarate + L-phenylalanine <-> keto-phenylpyruvate + L-glutamate  (intracellular)
   Genes: PM0838 or PM1199 or PM0621

24. L-serine hydro-lyase (adding indole; L-tryptophan-forming) (MNXR5140_i), EC 4.2.1.122, 4.2.1.20
   H2O + L-tryptophan zwitterion <-> indole + L-serine  (intracellular)
   Genes: PM0578 or PM0577

25. Phosphoenolpyruvate:D-erythrose-4-phosphate C-(1-carboxyvinyl)transferase (phosphate hydrolysing, 2-carboxy-2-oxoethyl-forming) (MNXR1486_i), EC 2.5.1.54, 4.1.2.15
   H2O + D-erythrose 4-phosphate(2-) + phosphoenolpyruvate <-> 7-phospho-2-dehydro-3-deoxy-D-arabino-heptonate + phosphate  (intracellular)
   Genes: PM0563 or PM0665

26. 2-Dehydro-3-deoxy-D-arabino-heptonate 7-phosphate phosphate-lyase (cyclyzing) (MNXR1594_i), EC 4.2.3.4, 4.6.1.3
   (-)-3-dehydroquinate + phosphate <-> 7-phospho-2-dehydro-3-deoxy-D-arabino-heptonate  (intracellular)
   Genes: PM1223

27. N-(5-Phospho-D-ribosyl)anthranilate:pyrophosphate phosphoribosyl-transferase (MNXR55047_i), EC 2.4.2.18
   anthranilate + 5-phosphoribosyl diphosphate <-> diphosphate(3-) + N-(5-phosphonato-beta-D-ribosyl)anthranilate  (intracellular)
   Genes: PM0581

28. N-(5-Phospho-beta-D-ribosyl)anthranilate ketol-isomerase (MNXR4422_i), EC 5.3.1.24
   N-(5-phosphonato-beta-D-ribosyl)anthranilate <-> 1-(2-carboxylatophenylamino)-1-deoxy-D-ribulose 5-phosphate(3-)  (intracellular)
   Genes: PM0580

29. 3-Dehydroquinate hydro-lyase (MNXR55233_i), EC 4.2.1.10
   H2O + 3-Dehydroshikimate <-> (-)-3-dehydroquinate  (intracellular)
   Genes: PM1093